Path2Models BMID000000142456: Reactions with no subsystem
Organism: Pseudomonas stutzeri (strain DSM 4166 / CMT.9.A)
20 reactions and 45 genes.

- AH2 + fumarate(2-) <-> succinate(2-) + an oxidized electron acceptor in the intracellular. succinate:acceptor oxidoreductase (EC 1.3.99.1), encoded by PSTAA_1897 or PSTAA_1898 or PSTAA_1899 or PSTAA_1900.
- H(+) + thioredoxin + trioxidosulfanidosulfate(1-) + O-acetyl-L-serine zwitterion <-> thioredoxin disulfide + acetate + L-cysteine zwitterion + HSO(3)(-) in the intracellular. O3-acetyl-L-serine:thiosulfate 2-amino-2-carboxyethyltransferase (reducing, L-cysteine-forming) (EC 2.5.1.47, 2.5.1.49, 4.2.99.8), encoded by PSTAA_2583 or PSTAA_2793 or PSTAA_0624.
- citrate <-> acetate + oxaloacetate in the intracellular. citrate oxaloacetate-lyase (forming acetate from the pro-S carboxymethyl group of citrate) (EC 4.1.3.6), encoded by PSTAA_1728 or PSTAA_1896.
- prop-2-ynal + pyrroloquinoline quinol(3-) <-> prop-2-yn-1-ol + pyrroloquinoline quinone in the intracellular. R05062 (EC 1.1.2.8, 1.1.99.8), encoded by PSTAA_2293 or PSTAA_2299 or PSTAA_3020.
- pyruvate + 2-Hydroxyethyl-ThPP <-> H(+) + 2-acetyllactate + Thiamine diphosphate in the intracellular. 2-Acetolactate pyruvate-lyase (carboxylating) (EC 2.2.1.6), encoded by PSTAA_3420 or PSTAA_3421.
- 2 H2O + formaldehyde <-> methanol + hydrogen peroxide in the intracellular. methanol:hydrogen-peroxide oxidoreductase (EC 1.11.1.21, 1.11.1.6, 1.11.1.7), encoded by PSTAA_0041 or PSTAA_0750 or PSTAA_3665 or PSTAA_1658.
- isocitrate(3-) <-> citrate in the intracellular. citrate hydroxymutase (EC 4.2.1.3), encoded by PSTAA_1874 or PSTAA_2067 or PSTAA_2077.
- 2 H(+) + 2-oxoglutarate + Enzyme N6-(lipoyl)lysine <-> CO(2) + [Dihydrolipoyllysine-residue succinyltransferase] S-succinyldihydrolipoyllysine in the intracellular. 2-oxoglutarate:[dihydrolipoyllysine-residue succinyltransferase]-lipoyllysine 2-oxidoreductase (decarboxylating, acceptor-succinylating) (EC 1.2.4.2), encoded by PSTAA_1901 or PSTAA_1902 or PSTAA_1903.
- CoA + pyruvate + NAD(+) <-> NADH(2-) + CO(2) + acetyl-CoA(4-) in the intracellular. pyruvate:NAD+ 2-oxidoreductase (CoA-acetylating) (EC 1.2.1.-, 1.2.1.51, 1.2.4.1, 1.8.1.4, 2.3.1.12), encoded by PSTAA_1903 or PSTAA_3014 or PSTAA_3016 or PSTAA_3946 or PSTAA_3947.
- acetyl-CoA(4-) + Carboxybiotin-carboxyl-carrier protein <-> malonyl-CoA(5-) + Holo-[carboxylase] in the intracellular. Acetyl-CoA:carbon-dioxide ligase (ADP-forming) (EC 6.4.1.2), encoded by PSTAA_1576 or PSTAA_1798 or PSTAA_3436 or PSTAA_3437.
- ATP + bicarbonate + Holo-[carboxylase] <-> Carboxybiotin-carboxyl-carrier protein + ADP + phosphate in the intracellular. biotin-carboxyl-carrier-protein:carbon-dioxide ligase (ADP-forming) (EC 6.3.4.14), encoded by PSTAA_3437 or PSTAA_1576 or PSTAA_1798 or PSTAA_3436.
- CoA + 2-oxoglutarate + NAD(+) <-> NADH(2-) + CO(2) + succinyl-CoA(5-) in the intracellular. 2-Oxoglutarate dehydrogenase complex (EC 1.2.1.52, 1.2.4.2, 1.8.1.4, 2.3.1.61), encoded by PSTAA_1901 or PSTAA_1902 or PSTAA_1903.
- H(+) + formate <-> CO(2) + H2 in the intracellular. R09094, encoded by PSTAA_0227 or PSTAA_0228 or PSTAA_0229 or PSTAA_0230 or PSTAA_2189.
- NAD(+) + (2R,3S)-3-isopropylmalate(2-) <-> NADH(2-) + CO(2) + 4-methyl-2-oxopentanoate in the intracellular. RXN-13158.c (EC 1.1.1.85), encoded by PSTAA_1791.
- H2O + prop-2-ynal + NAD(+) <-> 2 H(+) + NADH(2-) + propynoate in the intracellular. 2-Propyn-1-al:NAD+ oxidoreductase (EC 1.2.1.3), encoded by PSTAA_2103 or PSTAA_3772 or PSTAA_3997.
- 3 H(+) + 2 NADH(2-) + L-histidine zwitterion <-> L-histidinol(1+) + H2O + 2 NAD(+) in the intracellular. L-Histidinol:NAD+ oxidoreductase (EC 1.1.1.23), encoded by PSTAA_1009.
- (2S)-2-isopropylmalate(2-) <-> (2R,3S)-3-isopropylmalate(2-) in the intracellular. 3-isopropylmalate dehydratase (EC 4.2.1.33), encoded by PSTAA_1789 or PSTAA_1790.
- glycine + L-tyrosine zwitterion + L-aspartate(1-) + L-lysinium(1+) + L-threonine zwitterion + L-isoleucine zwitterion + L-leucine zwitterion + L-valine zwitterion + L-argininium(1+) + L-asparagine zwitterion + glutamate(1-) + L-glutamine zwitterion + L-proline + L-histidine zwitterion + L-alanine zwitterion + L-serine + L-cysteine zwitterion + L-methionine zwitterion + L-phenylalanine + L-tryptophan zwitterion + AMP + GMP(3-) + CMP + UMP(2-) + dAMP + dGMP(2-) + dCMP(2-) + dTMP + glycogen + ATP -> ADP + phosphate + biomass in the biomass. BIOMASS_REACTION, no gene assigned.
- 2-iminoacetate + C15815 + L-tyrosine zwitterion <-> 4-methyl-5-(2-phosphonatooxyethyl)thiazole(2-) in the intracellular. R07465, encoded by PSTAA_4134.
- 4-methyl-5-(2-phosphonatooxyethyl)thiazole(2-) <-> C15815 + 1-deoxy-D-xylulose 5-phosphate(2-) + L-tyrosine zwitterion in the intracellular. R07464, encoded by PSTAA_4134.